A KEGG organism pathway
Organism: Polymorphum gilvum (Prokaryotes > Bacteria > Alphaproteobacteria > Polymorphum) (part 1 of 2)
The steps and any description are KEGG's general ones. This genome's genes are matched to them by orthology.

## Reaction sequence 1
Step 1: L-Aspartate => Iminoaspartate. L-Aspartate + Oxygen <=> Iminoaspartate + Hydrogen peroxide (R00481, EC 1.4.3.16). Catalysed by L-aspartate oxidase: SL003B_3338. Alternatively: L-Aspartate + NAD+ <=> Iminoaspartate + NADH + H+ (R07410, EC 1.4.1.21). Catalysed by aspartate dehydrogenase: SL003B_1871. Alternatively: L-Aspartate + NADP+ <=> Iminoaspartate + NADPH + H+ (R07407, EC 1.4.1.21). Catalysed by aspartate dehydrogenase: SL003B_1871.
Step 2: Iminoaspartate => Quinolinate. Quinolinate + 2 H2O + Orthophosphate <=> Iminoaspartate + Glycerone phosphate (R04292, EC 2.5.1.72). Catalysed by quinolinate synthase: SL003B_3337.
Step 3: Quinolinate => Nicotinate D-ribonucleotide. Nicotinate D-ribonucleotide + Diphosphate + CO2 <=> Quinolinate + 5-Phospho-alpha-D-ribose 1-diphosphate (R03348, EC 2.4.2.19). Catalysed by nicotinate-nucleotide pyrophosphorylase (carboxylating): SL003B_3339.
Step 4: Nicotinate D-ribonucleotide => Deamino-NAD+. ATP + Nicotinate D-ribonucleotide <=> Diphosphate + Deamino-NAD+ (R03005, EC 2.7.7.18). Catalysed by nicotinate-nucleotide adenylyltransferase: nadD (SL003B_4151).
Step 5: Deamino-NAD+ => NAD+. ATP + Deamino-NAD+ + Ammonia <=> AMP + Diphosphate + NAD+ (R00189, EC 6.3.1.5). Catalysed by NAD+ synthase: SL003B_2748.

## Reaction sequence 2
Step 1: UMP <=> UDP. ATP + UMP <=> ADP + UDP (R00158, EC 2.7.4.22). Catalysed by uridylate kinase: pyrH (SL003B_2095).
Step 2: UDP <=> UTP. ATP + UDP <=> ADP + UTP (R00156, EC 2.7.4.6). Catalysed by nucleoside-diphosphate kinase: ndk (SL003B_2387).
Step 3: UTP => CTP. ATP + UTP + Ammonia <=> ADP + Orthophosphate + CTP (R00571, EC 6.3.4.2). Catalysed by CTP synthase: pyrG (SL003B_2188). Alternatively: ATP + UTP + L-Glutamine + H2O <=> ADP + Orthophosphate + CTP + L-Glutamate (R00573, EC 6.3.4.2). Catalysed by CTP synthase: pyrG.
Step 4: CTP <=> CDP. ATP + CDP <=> ADP + CTP (R00570, EC 2.7.4.6). Catalysed by nucleoside-diphosphate kinase: ndk.

## Reaction sequence 3
Step 1: Pantothenate => D-4'-Phosphopantothenate. ATP + Pantothenate <=> ADP + D-4'-Phosphopantothenate (R03018, EC 2.7.1.33). Catalysed by type I pantothenate kinase: SL003B_0015.
Step 2: D-4'-Phosphopantothenate => (R)-4'-Phosphopantothenoyl-L-cysteine. CTP + D-4'-Phosphopantothenate + L-Cysteine <=> CMP + Diphosphate + (R)-4'-Phosphopantothenoyl-L-cysteine (R04231, EC 6.3.2.5). Catalysed by phosphopantothenoylcysteine decarboxylase / phosphopantothenate---cysteine ligase: SL003B_0040.
Step 3: (R)-4'-Phosphopantothenoyl-L-cysteine => Pantetheine 4'-phosphate. (R)-4'-Phosphopantothenoyl-L-cysteine <=> Pantetheine 4'-phosphate + CO2 (R03269, EC 4.1.1.36). Catalysed by phosphopantothenoylcysteine decarboxylase / phosphopantothenate---cysteine ligase: SL003B_0040.
Step 4: Pantetheine 4'-phosphate => Dephospho-CoA. ATP + Pantetheine 4'-phosphate <=> Diphosphate + Dephospho-CoA (R03035, EC 2.7.7.3). Catalysed by pantetheine-phosphate adenylyltransferase: coaD (SL003B_2221).
Step 5: Dephospho-CoA => CoA. ATP + Dephospho-CoA <=> ADP + CoA (R00130, EC 2.7.1.24). Catalysed by dephospho-CoA kinase: coaE (SL003B_0068).

## Reaction sequence 4
Step 1: GTP => (8S)-3',8-Cyclo-7,8-dihydroguanosine 5'-triphosphate. GTP + S-Adenosyl-L-methionine + Reduced acceptor <=> (8S)-3',8-Cyclo-7,8-dihydroguanosine 5'-triphosphate + 5'-Deoxyadenosine + L-Methionine + Acceptor (R09394, EC 4.1.99.22). Catalysed by GTP 3',8-cyclase: moaA (SL003B_2810).
Step 2: (8S)-3',8-Cyclo-7,8-dihydroguanosine 5'-triphosphate => Precursor Z. (8S)-3',8-Cyclo-7,8-dihydroguanosine 5'-triphosphate + H2O <=> Precursor Z + Diphosphate (R11372, EC 4.6.1.17). Catalysed by cyclic pyranopterin monophosphate synthase: SL003B_2182.
Step 3: Precursor Z => Molybdopterin. Precursor Z + 2 Thiocarboxy-[sulfur-carrier protein] <=> Molybdopterin + 2 Sulfur-carrier protein (R09395, EC 2.8.1.12). Catalysed by molybdopterin synthase catalytic subunit: SL003B_1207.
Step 4: Molybdopterin => Adenylated molybdopterin. ATP + Molybdopterin <=> Diphosphate + Adenylated molybdopterin (R09726, EC 2.7.7.75). Catalysed by molybdopterin adenylyltransferase: SL003B_3354.
Step 5: Adenylated molybdopterin => Molybdoenzyme molybdenum cofactor. Adenylated molybdopterin + Molybdate <=> Molybdoenzyme molybdenum cofactor + AMP + H2O (R09735, EC 2.10.1.1). Catalysed by molybdopterin molybdotransferase: SL003B_2181, moeA (SL003B_2817).

## Reaction sequence 5
Step 1: IMP => N6-(1,2-Dicarboxyethyl)-AMP. GTP + IMP + L-Aspartate <=> GDP + Orthophosphate + N6-(1,2-Dicarboxyethyl)-AMP (R01135, EC 6.3.4.4). Catalysed by adenylosuccinate synthase: SL003B_0934.
Step 2: N6-(1,2-Dicarboxyethyl)-AMP => AMP. N6-(1,2-Dicarboxyethyl)-AMP <=> Fumarate + AMP (R01083, EC 4.3.2.2). Catalysed by adenylosuccinate lyase: SL003B_1588.
Step 3: AMP => ADP. ATP + AMP <=> 2 ADP (R00127, EC 2.7.4.3). Catalysed by adenylate kinase: SL003B_1760.
Step 4: ADP => ATP. ATP + NDP <=> ADP + Nucleoside triphosphate (R00331, EC 2.7.4.6). Catalysed by nucleoside-diphosphate kinase: ndk.

## Reaction sequence 6
Step 1: Tetrahydrofolate => 5,10-Methylenetetrahydrofolate. 5,10-Methylenetetrahydrofolate + Glycine + H2O <=> Tetrahydrofolate + L-Serine (R00945, EC 2.1.2.1). Catalysed by glycine hydroxymethyltransferase: glyA-3 (SL003B_0170), glyA (SL003B_1916).
Step 2: 5,10-Methylenetetrahydrofolate <=> 5,10-Methenyltetrahydrofolate. 5,10-Methylenetetrahydrofolate + NADP+ <=> 5,10-Methenyltetrahydrofolate + NADPH (R01220, EC 1.5.1.5). Catalysed by methylenetetrahydrofolate dehydrogenase (NADP+) / methenyltetrahydrofolate cyclohydrolase: SL003B_2794.
Step 3: 5,10-Methenyltetrahydrofolate <=> 10-Formyltetrahydrofolate. 5,10-Methenyltetrahydrofolate + H2O <=> 10-Formyltetrahydrofolate + H+ (R01655, EC 3.5.4.9). Catalysed by methylenetetrahydrofolate dehydrogenase (NADP+) / methenyltetrahydrofolate cyclohydrolase: SL003B_2794.
Step 4: 10-Formyltetrahydrofolate => Tetrahydrofolate. Tetrahydrofolate + Formate + ATP <=> ADP + Orthophosphate + 10-Formyltetrahydrofolate (R00943, EC 6.3.4.3). Catalysed by formate--tetrahydrofolate ligase: SL003B_2772.

## Reaction sequence 7
Step 1: Octanoyl-[acp] => [Lipoyl-carrier protein E2]-N6-octanoyl-L-lysine. Octanoyl-[acp] + Lipoyl-carrier protein E2 <=> [Lipoyl-carrier protein E2]-N6-octanoyl-L-lysine + Acyl-carrier protein (R12427, EC 2.3.1.181). Catalysed by lipoyl(octanoyl) transferase: SL003B_1797.
Step 2: [Lipoyl-carrier protein E2]-N6-octanoyl-L-lysine => Enzyme N6-(dihydrolipoyl)lysine. [Lipoyl-carrier protein E2]-N6-octanoyl-L-lysine + [Fe-S] cluster scaffold protein carrying a [4Fe-4S]2+ cluster + 2 S-Adenosyl-L-methionine + 2 Reduced [2Fe-2S] ferredoxin + 8 H+ <=> Enzyme N6-(dihydrolipoyl)lysine + [Fe-S] cluster scaffold protein + 2 Hydrogen sulfide + 4 Fe2+ + 2 L-Methionine + 2 5'-Deoxyadenosine + 2 Oxidized [2Fe-2S] ferredoxin (R12423, EC 2.8.1.8). Catalysed by lipoyl synthase: SL003B_2315.
Step 3: From the substrate of step 1: Octanoyl-[acp] => [Glycine cleavage system H]-N6-octanoyl-L-lysine. Octanoyl-[acp] + Glycine cleavage system H <=> [Glycine cleavage system H]-N6-octanoyl-L-lysine + Acyl-carrier protein (R12428, EC 2.3.1.181). Catalysed by lipoyl(octanoyl) transferase: SL003B_1797.
Step 4: [Glycine cleavage system H]-N6-octanoyl-L-lysine => Dihydrolipoylprotein. [Glycine cleavage system H]-N6-octanoyl-L-lysine + [Fe-S] cluster scaffold protein carrying a [4Fe-4S]2+ cluster + 2 S-Adenosyl-L-methionine + 2 Reduced [2Fe-2S] ferredoxin + 8 H+ <=> Dihydrolipoylprotein + [Fe-S] cluster scaffold protein + 2 Hydrogen sulfide + 4 Fe2+ + 2 L-Methionine + 2 5'-Deoxyadenosine + 2 Oxidized [2Fe-2S] ferredoxin (R12424, EC 2.8.1.8). Catalysed by lipoyl synthase: SL003B_2315.

## Reaction sequence 8
Step 1: L-Glutamate => gamma-L-Glutamyl-L-cysteine. ATP + L-Glutamate + L-Cysteine <=> ADP + Orthophosphate + gamma-L-Glutamyl-L-cysteine (R00894, EC 6.3.2.2). Catalysed by glutamate---cysteine ligase: SL003B_3490.
Step 2: gamma-L-Glutamyl-L-cysteine => Glutathione. ATP + gamma-L-Glutamyl-L-cysteine + Glycine <=> ADP + Orthophosphate + Glutathione (R00497, EC 6.3.2.3). Catalysed by glutathione synthase: SL003B_0036.

## Reaction sequence 9
Step 1: Uroporphyrinogen III => Precorrin 2. 2 S-Adenosyl-L-methionine + Uroporphyrinogen III <=> 2 S-Adenosyl-L-homocysteine + Precorrin 2 (R03194, EC 2.1.1.107). Catalysed by uroporphyrin-III C-methyltransferase / precorrin-2 dehydrogenase / sirohydrochlorin ferrochelatase: cysG (SL003B_3534); uroporphyrin-III C-methyltransferase: SL003B_0575, cobA (SL003B_3906).
Step 2: Precorrin 2 => Sirohydrochlorin. Precorrin 2 + NAD+ <=> Sirohydrochlorin + NADH + H+ (R03947, EC 1.3.1.76). Catalysed by uroporphyrin-III C-methyltransferase / precorrin-2 dehydrogenase / sirohydrochlorin ferrochelatase: cysG.
Step 3: Sirohydrochlorin => Cobalt-sirohydrochlorin. Sirohydrochlorin + Cobalt ion <=> Cobalt-sirohydrochlorin + 2 H+ (R05807, EC 4.99.1.3). Catalysed by sirohydrochlorin cobaltochelatase: SL003B_3898.
Step 4: Cobalt-sirohydrochlorin => Cobalt-factor III. Cobalt-sirohydrochlorin + S-Adenosyl-L-methionine <=> Cobalt-factor III + S-Adenosyl-L-homocysteine (R05808, EC 2.1.1.151). Catalysed by precorrin-2/cobalt-factor-2 C20-methyltransferase: cobI (SL003B_3902).
Step 5: Cobalt-factor III => Cobalt-precorrin 4. S-Adenosyl-L-methionine + Cobalt-factor III + Reduced acceptor <=> S-Adenosyl-L-homocysteine + Cobalt-precorrin 4 + Acceptor (R11580, EC 2.1.1.272). Catalysed by cobalt-precorrin 5A hydrolase / cobalt-factor III methyltransferase / precorrin-3B C17-methyltransferase: cobJ (SL003B_3903).
Step 6: Cobalt-precorrin 4 => Cobalt-precorrin 5A. Cobalt-precorrin 4 + S-Adenosyl-L-methionine <=> Cobalt-precorrin 5A + S-Adenosyl-L-homocysteine (R05810, EC 2.1.1.271). Catalysed by precorrin-4/cobalt-precorrin-4 C11-methyltransferase: SL003B_3904.
Step 7: Cobalt-precorrin 5A => Cobalt-precorrin 5B. Cobalt-precorrin 5A + H2O <=> Cobalt-precorrin 5B + Acetaldehyde (R07772, EC 3.7.1.12). Catalysed by cobalt-precorrin 5A hydrolase / cobalt-factor III methyltransferase / precorrin-3B C17-methyltransferase: cobJ.
Step 8: Cobalt-precorrin 5B => Cobalt-precorrin 6. Cobalt-precorrin 5B + S-Adenosyl-L-methionine <=> Cobalt-precorrin 6 + S-Adenosyl-L-homocysteine (R07773, EC 2.1.1.195). Catalysed by cobalt-precorrin-5B (C1)-methyltransferase: cbiD (SL003B_3907).
Step 9: Cobalt-precorrin 6 => Cobalt-dihydro-precorrin 6. Cobalt-precorrin 6 + NADH + H+ <=> Cobalt-dihydro-precorrin 6 + NAD+ (R05812, EC 1.3.1.106). Catalysed by precorrin-6A/cobalt-precorrin-6A reductase: cobK (SL003B_3908).
Step 10: Cobalt-dihydro-precorrin 6 => Cobalt-precorrin 7. Cobalt-dihydro-precorrin 6 + S-Adenosyl-L-methionine <=> Cobalt-precorrin 7 + S-Adenosyl-L-homocysteine + CO2 (R07774, EC 2.1.1.196). Catalysed by precorrin-6B C5,15-methyltransferase / cobalt-precorrin-6B C5,C15-methyltransferase: SL003B_3901.
Step 11: Cobalt-precorrin 7 => Cobalt-precorrin 8. Cobalt-precorrin 7 + S-Adenosyl-L-methionine <=> Cobalt-precorrin 8 + S-Adenosyl-L-homocysteine (R07775, EC 2.1.1.289). Catalysed by precorrin-6B C5,15-methyltransferase / cobalt-precorrin-6B C5,C15-methyltransferase: SL003B_3901.
Step 12: Cobalt-precorrin 8 <=> Cobyrinate (R05814, EC 5.4.99.60). Catalysed by precorrin-8X/cobalt-precorrin-8 methylmutase: cobH (SL003B_3899).
Step 13: Cobyrinate => Cob(II)yrinate a,c diamide. Cobyrinate + 2 L-Glutamine + 2 ATP + 2 H2O <=> Cob(II)yrinate a,c diamide + 2 L-Glutamate + 2 ADP + 2 Orthophosphate (R05815, EC 6.3.5.11). Catalysed by cobyrinic acid a,c-diamide synthase: SL003B_3905.

## Reaction sequence 10 (genes listed for only part of it)
Step 1: L-Glutamate => L-Glutamyl-tRNA(Glu). tRNA(Glu) + L-Glutamate + ATP <=> L-Glutamyl-tRNA(Glu) + Diphosphate + AMP (R05578, EC 6.1.1.17). Catalysed by glutamyl-tRNA synthetase: gltX (SL003B_2108), SL003B_2747.
Step 2: L-Glutamyl-tRNA(Glu) => (S)-4-Amino-5-oxopentanoate. Reaction R04109. No gene is listed for this step.
Step 3: (S)-4-Amino-5-oxopentanoate => 5-Aminolevulinate. Reaction R02272. No gene is listed for this step.
Step 4: 5-Aminolevulinate => Porphobilinogen. 2 5-Aminolevulinate <=> Porphobilinogen + 2 H2O (R00036, EC 4.2.1.24). Catalysed by porphobilinogen synthase: hemB (SL003B_1908).
Step 5: Porphobilinogen => Hydroxymethylbilane. 4 Porphobilinogen + H2O <=> Hydroxymethylbilane + 4 Ammonia (R00084, EC 2.5.1.61). Catalysed by hydroxymethylbilane synthase: hemC (SL003B_0375).
Step 6: Hydroxymethylbilane => Uroporphyrinogen III. Hydroxymethylbilane <=> Uroporphyrinogen III + H2O (R03165, EC 4.2.1.75). Catalysed by uroporphyrinogen-III synthase: SL003B_0376.
Step 7: Uroporphyrinogen III => Coproporphyrinogen III. Uroporphyrinogen III <=> Coproporphyrinogen III + 4 CO2 (R03197, EC 4.1.1.37). Catalysed by uroporphyrinogen decarboxylase: hemE (SL003B_0072).
Step 8: Coproporphyrinogen III => Protoporphyrinogen IX. Coproporphyrinogen III + Oxygen <=> Protoporphyrinogen IX + 2 CO2 + 2 H2O (R03220, EC 1.3.3.3). Catalysed by coproporphyrinogen III oxidase: SL003B_1165. Alternatively: Coproporphyrinogen III + 2 S-Adenosyl-L-methionine <=> Protoporphyrinogen IX + 2 CO2 + 2 L-Methionine + 2 5'-Deoxyadenosine (R06895, EC 1.3.98.3). Catalysed by oxygen-independent coproporphyrinogen III oxidase: hemN (SL003B_3215).
Step 9: Protoporphyrinogen IX => Protoporphyrin. Protoporphyrinogen IX + 3 Acceptor <=> Protoporphyrin + 3 Reduced acceptor (R12605, EC 1.3.99.-). Catalysed by protoporphyrinogen IX oxidase: SL003B_0073.
Step 10: Protoporphyrin => Heme. Protoporphyrin + Fe2+ <=> Heme + 2 H+ (R00310, EC 4.98.1.1). Catalysed by protoporphyrin/coproporphyrin ferrochelatase: hemH (SL003B_0838).

## Reaction sequence 11 (genes listed for only part of it)
Step 1: Cob(II)yrinate a,c diamide => Adenosyl cobyrinate a,c diamide. 2 ATP + 2 Cob(II)yrinate a,c diamide + [Reduced NADPH---hemoprotein reductase] <=> 2 Triphosphate + 2 Adenosyl cobyrinate a,c diamide + [Oxidized NADPH---hemoprotein reductase] (R12184, EC 2.5.1.17). Catalysed by cob(I)alamin adenosyltransferase: SL003B_0114; cob(I)alamin adenosyltransferase: cobO (SL003B_2032).
Step 2: Adenosyl cobyrinate a,c diamide => Adenosyl cobyrinate hexaamide. Adenosyl cobyrinate a,c diamide + 4 L-Glutamine + 4 ATP + 4 H2O <=> Adenosyl cobyrinate hexaamide + 4 L-Glutamate + 4 Orthophosphate + 4 ADP (R05225, EC 6.3.5.10). Catalysed by adenosylcobyric acid synthase: SL003B_2033.
Step 3: Adenosyl cobyrinate hexaamide => Adenosyl cobinamide. ATP + Adenosyl cobyrinate hexaamide + (R)-1-Aminopropan-2-ol <=> ADP + Orthophosphate + Adenosyl cobinamide (R07302, EC 6.3.1.10). Catalysed by cobalamin biosynthesis protein CobC: SL003B_2036; adenosylcobinamide-phosphate synthase: SL003B_2035.
Step 4: Adenosyl cobinamide => Adenosyl cobinamide phosphate. Adenosyl cobinamide + ATP <=> Adenosyl cobinamide phosphate + ADP (R05221, EC 2.7.1.156). Catalysed by adenosylcobinamide kinase / adenosylcobinamide-phosphate guanylyltransferase: SL003B_2029. Alternatively: Adenosyl cobinamide + GTP <=> Adenosyl cobinamide phosphate + GDP (R06558, EC 2.7.1.156). Catalysed by adenosylcobinamide kinase / adenosylcobinamide-phosphate guanylyltransferase: SL003B_2029.
  Alternative to steps 3-4: Adenosyl cobyrinate hexaamide => Adenosyl cobinamide phosphate. Adenosyl cobyrinate hexaamide + D-1-Aminopropan-2-ol O-phosphate + ATP <=> Adenosyl cobinamide phosphate + ADP + Orthophosphate (R06529, EC 6.3.1.10). Catalysed by cobalamin biosynthesis protein CobC: SL003B_2036; adenosylcobinamide-phosphate synthase: SL003B_2035.
Step 5: Adenosyl cobinamide phosphate => Adenosine-GDP-cobinamide. Adenosyl cobinamide phosphate + GTP <=> Adenosine-GDP-cobinamide + Diphosphate (R05222, EC 2.7.7.62). Catalysed by adenosylcobinamide kinase / adenosylcobinamide-phosphate guanylyltransferase: SL003B_2029.
Step 6: New starting compound: Dimethylbenzimidazole => N1-(5-Phospho-alpha-D-ribosyl)-5,6-dimethylbenzimidazole. Nicotinate D-ribonucleotide + Dimethylbenzimidazole <=> Nicotinate + N1-(5-Phospho-alpha-D-ribosyl)-5,6-dimethylbenzimidazole + H+ (R04148, EC 2.4.2.21). Catalysed by nicotinate-nucleotide--dimethylbenzimidazole phosphoribosyltransferase: cobT (SL003B_2827).
Step 7: N1-(5-Phospho-alpha-D-ribosyl)-5,6-dimethylbenzimidazole => alpha-Ribazole. Reaction R04594. No gene is listed for this step.
Step 8: Adenosine-GDP-cobinamide + alpha-Ribazole => Cobamide coenzyme. Cobamide coenzyme + GMP <=> Adenosine-GDP-cobinamide + alpha-Ribazole (R05223, EC 2.7.8.26). Catalysed by adenosylcobinamide-GDP ribazoletransferase: cobS (SL003B_2828).

## Reaction sequence 12 (genes listed for only part of it)
Step 1: Malonyl-[acyl-carrier protein] => Malonyl-[acp] methyl ester. Reaction R09543. No gene is listed for this step.
Step 2: Malonyl-[acp] methyl ester => 3-Ketoglutaryl-[acp] methyl ester. Malonyl-[acp] methyl ester + Malonyl-[acyl-carrier protein] <=> 3-Ketoglutaryl-[acp] methyl ester + CO2 + Acyl-carrier protein (R10115, EC 2.3.1.179, 2.3.1.41). Catalysed by 3-oxoacyl-[acyl-carrier-protein] synthase I: fabB (SL003B_0063); 3-oxoacyl-[acyl-carrier-protein] synthase II: SL003B_2402.
Step 3: 3-Ketoglutaryl-[acp] methyl ester => 3-Hydroxyglutaryl-[acp] methyl ester. 3-Ketoglutaryl-[acp] methyl ester + NADPH + H+ <=> 3-Hydroxyglutaryl-[acp] methyl ester + NADP+ (R10116, EC 1.1.1.100). Catalysed by 3-oxoacyl-[acyl-carrier protein] reductase: fabG (SL003B_1130), SL003B_1484, SL003B_2341, SL003B_2404, SL003B_2533, fabG (SL003B_3115), SL003B_3812.
Step 4: 3-Hydroxyglutaryl-[acp] methyl ester => Enoylglutaryl-[acp] methyl ester. 3-Hydroxyglutaryl-[acp] methyl ester <=> Enoylglutaryl-[acp] methyl ester + H2O (R10117, EC 4.2.1.59). Catalysed by 3-hydroxyacyl-[acyl-carrier-protein] dehydratase: fabZ (SL003B_2103).
Step 5: Enoylglutaryl-[acp] methyl ester => Glutaryl-[acp] methyl ester. Enoylglutaryl-[acp] methyl ester + NADPH + H+ <=> Glutaryl-[acp] methyl ester + NADP+ (R10118, EC 1.3.1.10). Catalysed by enoyl-[acyl-carrier protein] reductase I: SL003B_0064, fabI (SL003B_3317).
Step 6: Glutaryl-[acp] methyl ester => 3-Ketopimeloyl-[acp] methyl ester. Glutaryl-[acp] methyl ester + Malonyl-[acyl-carrier protein] <=> 3-Ketopimeloyl-[acp] methyl ester + CO2 + Acyl-carrier protein (R10119, EC 2.3.1.179, 2.3.1.41). Catalysed by 3-oxoacyl-[acyl-carrier-protein] synthase I: fabB; 3-oxoacyl-[acyl-carrier-protein] synthase II: SL003B_2402.
Step 7: 3-Ketopimeloyl-[acp] methyl ester => 3-Hydroxypimeloyl-[acp] methyl ester. 3-Ketopimeloyl-[acp] methyl ester + NADPH + H+ <=> 3-Hydroxypimeloyl-[acp] methyl ester + NADP+ (R10120, EC 1.1.1.100). Catalysed by 3-oxoacyl-[acyl-carrier protein] reductase: fabG, SL003B_1484, SL003B_2341, SL003B_2404, SL003B_2533, SL003B_3812.
Step 8: 3-Hydroxypimeloyl-[acp] methyl ester => Enoylpimeloyl-[acp] methyl ester. 3-Hydroxypimeloyl-[acp] methyl ester <=> Enoylpimeloyl-[acp] methyl ester + H2O (R10121, EC 4.2.1.59). Catalysed by 3-hydroxyacyl-[acyl-carrier-protein] dehydratase: fabZ.
Step 9: Enoylpimeloyl-[acp] methyl ester => Pimeloyl-[acyl-carrier protein] methyl ester. Enoylpimeloyl-[acp] methyl ester + NADPH + H+ <=> Pimeloyl-[acyl-carrier protein] methyl ester + NADP+ (R10122, EC 1.3.1.10). Catalysed by enoyl-[acyl-carrier protein] reductase I: SL003B_0064, fabI.
Step 10: Pimeloyl-[acyl-carrier protein] methyl ester => Pimeloyl-[acyl-carrier protein]. Pimeloyl-[acyl-carrier protein] methyl ester + H2O <=> Pimeloyl-[acyl-carrier protein] + Methanol (R09725, EC 3.1.1.85). Catalysed by pimeloyl-[acyl-carrier protein] methyl ester esterase: SL003B_3546.

## Reaction sequence 13 (genes listed for only part of it)
Step 1: Uroporphyrinogen III => Precorrin 2. Reaction R03194 (cysG, SL003B_0575, cobA), as in step 1 of reaction sequence 9.
Step 2: Precorrin 2 => Precorrin 3A. S-Adenosyl-L-methionine + Precorrin 2 <=> S-Adenosyl-L-homocysteine + Precorrin 3A + H+ (R03948, EC 2.1.1.130). Catalysed by precorrin-2/cobalt-factor-2 C20-methyltransferase: cobI.
Step 3: Precorrin 3A => Precorrin 3B. Reaction R05217. No gene is listed for this step.
Step 4: Precorrin 3B => Precorrin 4. S-Adenosyl-L-methionine + Precorrin 3B <=> S-Adenosyl-L-homocysteine + Precorrin 4 (R05180, EC 2.1.1.131). Catalysed by cobalt-precorrin 5A hydrolase / cobalt-factor III methyltransferase / precorrin-3B C17-methyltransferase: cobJ.
Step 5: Precorrin 4 => Precorrin 5. S-Adenosyl-L-methionine + Precorrin 4 <=> S-Adenosyl-L-homocysteine + Precorrin 5 (R05181, EC 2.1.1.133). Catalysed by precorrin-4/cobalt-precorrin-4 C11-methyltransferase: SL003B_3904.
Step 6: Precorrin 5 => Precorrin 6X. Reaction R05219. No gene is listed for this step.
Step 7: Precorrin 6X => Precorrin 6Y. Precorrin 6Y + NADP+ <=> Precorrin 6X + NADPH + H+ (R05150, EC 1.3.1.54). Catalysed by precorrin-6A/cobalt-precorrin-6A reductase: cobK.
Step 8: Precorrin 6Y => Precorrin 8X. 2 S-Adenosyl-L-methionine + Precorrin 6Y <=> 2 S-Adenosyl-L-homocysteine + Precorrin 8X + CO2 (R05149, EC 2.1.1.132). Catalysed by precorrin-6B C5,15-methyltransferase / cobalt-precorrin-6B C5,C15-methyltransferase: SL003B_3901.
Step 9: Precorrin 8X <=> Hydrogenobyrinate (R05177, EC 5.4.99.61). Catalysed by precorrin-8X/cobalt-precorrin-8 methylmutase: cobH.
Step 10: Hydrogenobyrinate => Hydrogenobyrinate a,c diamide. Hydrogenobyrinate + 2 L-Glutamine + 2 ATP + 2 H2O <=> Hydrogenobyrinate a,c diamide + 2 Orthophosphate + 2 L-Glutamate + 2 ADP (R05224, EC 6.3.5.9). Catalysed by cobyrinic acid a,c-diamide synthase: SL003B_3905.
Step 11: Hydrogenobyrinate a,c diamide => Cob(II)yrinate a,c diamide. Hydrogenobyrinate a,c diamide + Cobalt ion + ATP + H2O <=> Cob(II)yrinate a,c diamide + Orthophosphate + ADP + H+ (R05227, EC 6.6.1.2). Catalysed by cobaltochelatase CobN: cobN (SL003B_2031); cobaltochelatase CobS: SL003B_0342; cobaltochelatase CobT: SL003B_0341.

## Reaction sequence 14
Step 1: GTP => 2,5-Diamino-6-(5-phospho-D-ribosylamino)pyrimidin-4(3H)-one. GTP + 4 H2O <=> Formate + 2,5-Diamino-6-(5-phospho-D-ribosylamino)pyrimidin-4(3H)-one + 2 Orthophosphate (R00425, EC 3.5.4.25). Catalysed by 3,4-dihydroxy 2-butanone 4-phosphate synthase / GTP cyclohydrolase II: SL003B_3310.
Step 2: 2,5-Diamino-6-(5-phospho-D-ribosylamino)pyrimidin-4(3H)-one => 5-Amino-6-(5'-phosphoribosylamino)uracil. 2,5-Diamino-6-(5-phospho-D-ribosylamino)pyrimidin-4(3H)-one + H2O <=> 5-Amino-6-(5'-phosphoribosylamino)uracil + Ammonia (R03459, EC 3.5.4.26). Catalysed by diaminohydroxyphosphoribosylaminopyrimidine deaminase / 5-amino-6-(5-phosphoribosylamino)uracil reductase: ribD (SL003B_1918), SL003B_3924.

Name of this pathway: Biosynthesis of cofactors - Polymorphum gilvum
KEGG pathway pgv01240
Class: Pathway map
